Histidine metabolism in an organism or community that the file does not name
Subsystem of AA5 (Toepfer-Lab/C7-maize-syncom), a genome-scale metabolic model of an organism or community that the file does not name. It holds 14 reactions and 14 genes.
The model file names no subsystems; reactions are grouped by the subsystem or pathway that their identifiers have in BiGG, VMH, KEGG or MetaCyc, so a group may be only a fragment of its pathway.

1. Phosphoribosylpyrophosphate synthetase, EC 2.7.6.1
   ATP + Alpha-D-Ribose 5-phosphate <=> AMP + H+ + 5-Phospho-alpha-D-ribose 1-diphosphate  (cytosol)
   Genes: WP_034691764.1

2. ATP phosphoribosyltransferase, EC 2.4.2.17
   ATP + 5-Phospho-alpha-D-ribose 1-diphosphate => Diphosphate + 1-(5-Phosphoribosyl)-ATP  (cytosol)
   Genes: WP_079241585.1

3. Phosphoribosyl-ATP pyrophosphatase, EC 3.6.1.31
   H2O + 1-(5-Phosphoribosyl)-ATP => H+ + Diphosphate + 1-(5-Phosphoribosyl)-AMP  (cytosol)
   Genes: WP_079240432.1 or WP_079241591.1 or WP_079243910.1

4. Phosphoribosyl-AMP cyclohydrolase, EC 3.5.4.19
   H2O + 1-(5-Phosphoribosyl)-AMP => 1-(5-Phosphoribosyl)-5-[(5-phosphoribosylamino)methylideneamino]imidazole-4-carboxamide  (cytosol)
   Genes: WP_079241591.1 or WP_079243910.1

5. 1-(5-phosphoribosyl)-5-[(5-phosphoribosylamino)methylideneamino)imidazole-4-carboxamide isomerase, EC 5.3.1.16
   1-(5-Phosphoribosyl)-5-[(5-phosphoribosylamino)methylideneamino]imidazole-4-carboxamide <=> 5-[(5-phospho-1-deoxyribulos-1-ylamino)methylideneamino]-1-(5-phosphoribosyl)imidazole-4-carboxamide  (cytosol)
   Genes: WP_079241589.1

6. Imidazole-glycerol-3-phosphate synthase, EC 2.4.2.-, 4.1.3.-
   L-Glutamine + 5-[(5-phospho-1-deoxyribulos-1-ylamino)methylideneamino]-1-(5-phosphoribosyl)imidazole-4-carboxamide => 5-Amino-1-(5-Phospho-D-ribosyl)imidazole-4-carboxamide + D-erythro-1-(Imidazol-4-yl)glycerol 3-phosphate + L-Glutamate + H+  (cytosol)
   Genes: WP_079241588.1 or WP_079241590.1

7. Imidazoleglycerol-phosphate dehydratase, EC 4.2.1.19
   D-erythro-1-(Imidazol-4-yl)glycerol 3-phosphate => H2O + 3-(Imidazol-4-yl)-2-oxopropyl phosphate  (cytosol)
   Genes: WP_079241587.1

8. Histidinol-phosphate transaminase, EC 2.6.1.9
   L-Glutamate + 3-(Imidazol-4-yl)-2-oxopropyl phosphate => 2-Oxoglutarate + L-Histidinol phosphate  (cytosol)
   Genes: WP_079241586.1

9. Histidinol-phosphatase, EC 3.1.3.15
   H2O + L-Histidinol phosphate => L-Histidinol + Phosphate  (cytosol)
   Genes: WP_079241587.1

10. Histidinol dehydrogenase, EC 1.1.1.23
   H2O + L-Histidinol + 2 NAD+ => 3 H+ + L-Histidine + 2 NADH  (cytosol)
   Genes: WP_079243910.1

11. Histidase r, EC 4.3.1.3
   L-Histidine => Ammonium + Urocanate  (cytosol)
   Genes: WP_079240396.1

12. Urocanase, EC 4.2.1.49
   H2O + Urocanate => 4-Imidazolone-5-propanoate  (cytosol)
   Genes: WP_079242189.1

13. Imidazolonepropionase, EC 3.5.2.7
   4-Imidazolone-5-propanoate + H2O => N-Formimidoyl-L-glutamate  (cytosol)
   Genes: WP_079243993.1

14. Formimidoylglutamase, EC 3.5.3.8
   N-Formimidoyl-L-glutamate + H2O => Formamide + L-Glutamate  (cytosol)
   Genes: WP_079243293.1

Genes: WP_079241585.1, WP_079243293.1, WP_079240396.1, WP_079243910.1, WP_079241587.1, WP_079241586.1, WP_079241588.1, WP_079241590.1, WP_079243993.1, WP_079241591.1, WP_079240432.1, WP_079241589.1, WP_034691764.1, WP_079242189.1